bin.57 (ParkinsonLab/Chicken_microbiome): tRNA charging
Organism: an organism or community that the file does not name
20 reactions and 18 genes.

1. L-Tyrosine:tRNA(Tyr) ligase (AMP-forming), EC 6.1.1.1
   ATP + L-Tyrosine + tRNA(Tyr) <-> H+ + AMP + PPi + L-Tyrosyl-tRNA(Tyr)  (cytosol)
   Genes: k141_906242_9720_8533
   KEGG R02918; MetaNetX MNXR105001

2. L-Alanine:tRNA(Ala) ligase (AMP-forming), EC 6.1.1.7
   ATP + L-Alanine + tRNA(Ala) <-> H+ + AMP + PPi + L-Alanyl-tRNA  (cytosol)
   Genes: k141_271472_3403_5205
   KEGG R03038; MetaNetX MNXR107903

3. L-Arginine:tRNA(Arg) ligase (AMP-forming), EC 6.1.1.19
   ATP + L-Arginine + tRNA(Arg) <-> H+ + AMP + PPi + L-Arginyl-tRNA  (cytosol)
   Genes: k141_182499_3589_1895
   KEGG R03646; MetaNetX MNXR95950

4. L-Asparagine:tRNA(Asn) ligase (AMP-forming), EC 6.1.1.22
   ATP + L-Asparagine + tRNA(Asn) <-> H+ + AMP + PPi + Asn-tRNA(Asn)  (cytosol)
   Genes: k141_427993_1181_3
   KEGG R03648; MetaNetX MNXR96064

5. L-Cysteine:tRNA(Cys) ligase (AMP-forming), EC 6.1.1.16
   ATP + L-Cysteine + tRNA(Cys) <-> H+ + AMP + PPi + L-Cysteinyl-tRNA(Cys)  (cytosol)
   KEGG R03650; MetaNetX MNXR97018

6. L-Glutamine:tRNA(Gln) ligase (AMP-forming), EC 6.1.1.18
   ATP + L-Glutamine + tRNA(Gln) <-> H+ + AMP + PPi + Gln-tRNA(Gln)  (cytosol)
   Genes: k141_271472_1_1482
   KEGG R03652; MetaNetX MNXR100257

7. Glycine:tRNA(Gly) ligase (AMP-forming), EC 6.1.1.14
   ATP + Glycine + tRNA(Gly) -> H+ + AMP + PPi + Glycyl-tRNA(Gly)  (cytosol)
   Genes: k141_597253_6297_7673
   KEGG R03654; MetaNetX MNXR100365

8. L-Histidine:tRNA(His) ligase (AMP-forming), EC 6.1.1.21
   ATP + L-Histidine + tRNA(His) <-> H+ + AMP + PPi + L-Histidyl-tRNA(His)  (cytosol)
   Genes: k141_738056_1450_455
   KEGG R03655; MetaNetX MNXR100643

9. L-Isoleucine:tRNA(Ile) ligase (AMP-forming), EC 6.1.1.5
   ATP + L-Isoleucine + tRNA(Ile) -> H+ + AMP + PPi + L-Isoleucyl-tRNA(Ile)  (cytosol)
   Genes: k141_607283_1388_30
   KEGG R03656; MetaNetX MNXR100820

10. L-Leucine:tRNA(Leu) ligase (AMP-forming), EC 6.1.1.4
   ATP + L-Leucine + tRNA(Leu) <-> H+ + AMP + PPi + L-Leucyl-tRNA  (cytosol)
   Genes: k141_632065_5477_3063
   KEGG R03657; MetaNetX MNXR101053

11. L-Methionine:tRNAMet ligase (AMP-forming), EC 6.1.1.10
   ATP + L-Methionine + tRNA(Met) <-> H+ + AMP + PPi + L-Methionyl-tRNA  (cytosol)
   KEGG R03659; MetaNetX MNXR101488

12. L-Phenylalanine:tRNA(Ala) ligase (AMP-forming), EC 6.1.1.20
   ATP + L-Phenylalanine + tRNA(Phe) <-> H+ + AMP + PPi + L-Phenylalanyl-tRNA(Phe)  (cytosol)
   Genes: k141_337769_7941_8954 and k141_417152_9_2288
   KEGG R03660; MetaNetX MNXR102634

13. L-Proline:tRNA(Pro) ligase (AMP-forming), EC 6.1.1.15
   ATP + L-Proline + tRNA(Pro) <-> 2 H+ + AMP + PPi + L-Prolyl-tRNA(Pro)  (cytosol)
   Genes: k141_518489_2053_3453
   KEGG R03661; MetaNetX MNXR103208

14. L-Serine:tRNA(Ser) ligase (AMP-forming), EC 6.1.1.11
   ATP + L-Serine + tRNA(Ser) <-> 2 H+ + AMP + PPi + L-Seryl-tRNA(Ser)  (cytosol)
   Genes: k141_835153_876_2132
   KEGG R03662; MetaNetX MNXR104350

15. L-Threonine:tRNA(Thr) ligase (AMP-forming), EC 6.1.1.3
   ATP + L-Threonine + tRNA(Thr) <-> 2 H+ + AMP + PPi + L-Threonyl-tRNA(Thr)  (cytosol)
   Genes: k141_784087_2144_4045
   KEGG R03663; MetaNetX MNXR104848

16. L-Tryptophan -tRNA(Trp) ligase (AMP-forming), EC 6.1.1.2
   ATP + L-Tryptophan + tRNA(Trp) -> H+ + AMP + PPi + L-Tryptophanyl-tRNA(Trp)  (cytosol)
   Genes: k141_245631_977_1948
   KEGG R03664; MetaNetX MNXR104948

17. L-Valine:tRNAVal ligase (AMP-forming), EC 6.1.1.9
   ATP + L-Valine + tRNA(Val) <-> H+ + AMP + PPi + L-Valyl-tRNA(Val)  (cytosol)
   Genes: k141_539095_9187_8183
   KEGG R03665; MetaNetX MNXR105186

18. L-Aspartate:tRNA(Asp) ligase (AMP-forming), EC 6.1.1.23, 6.1.1.12
   ATP + L-Aspartate + tRNA(Asp) <-> H+ + AMP + PPi + L-Aspartyl-tRNA(Asp)  (cytosol)
   Genes: k141_901764_6134_4341
   KEGG R05577; MetaNetX MNXR96101

19. L-Glutamate:tRNA(Glu) ligase (AMP-forming), EC 6.1.1.17
   ATP + L-Glutamate + tRNA-Glu -> H+ + AMP + PPi + L-Glutamyl-tRNA-Glu  (cytosol)
   Genes: k141_319119_1215_1
   KEGG R05578; MetaNetX MNXR100295

20. Lysyl-tRNA synthetase, EC 6.1.1.6
   ATP + L-Lysine + tRNA(Lys) <-> H+ + AMP + PPi + L-Lysine-tRNA (Lys)  (cytosol)
   KEGG R03658; MetaNetX MNXR101264

Genes: k141_906242_9720_8533, k141_271472_3403_5205, k141_182499_3589_1895, k141_427993_1181_3, k141_271472_1_1482, k141_597253_6297_7673, k141_738056_1450_455, k141_607283_1388_30, k141_632065_5477_3063, k141_337769_7941_8954, k141_417152_9_2288, k141_518489_2053_3453, k141_835153_876_2132, k141_784087_2144_4045, k141_245631_977_1948, k141_539095_9187_8183, k141_901764_6134_4341, k141_319119_1215_1